One subsystem of GCA_040096145.1 (dienerlab/2026_strain_course), a genome-scale metabolic model of an organism or community that the file does not name: 12 reactions and 8 genes.

1. ATP:D-fructose 6-phosphotransferase, EC 2.7.1.1, 2.7.1.2
   ATP + D-Fructose -> H+ + ADP + D-fructose-6-phosphate  (cytosol)
   Genes: JBBMFH010000020_1_39 or JBBMFH010000025_1_5

2. D-glucose-6-phosphate aldose-ketose-isomerase, EC 5.3.1.9
   D-glucose-6-phosphate <-> D-fructose-6-phosphate  (cytosol)
   Genes: JBBMFH010000030_1_41 or JBBMFH010000034_1_3

3. beta-D-Glucose 6-phosphate ketol-isomerase, EC 5.3.1.9
   beta-D-Glucose 6-phosphate <-> D-fructose-6-phosphate  (cytosol)
   Genes: JBBMFH010000030_1_41 or JBBMFH010000034_1_3

4. alpha-D-Glucose 1-phosphate 1,6-phosphomutase, EC 5.4.2.2
   Glucose-1-phosphate <-> D-glucose-6-phosphate  (cytosol)
   Genes: JBBMFH010000001_1_147 or JBBMFH010000001_1_163 or JBBMFH010000005_1_99

5. alpha-D-Glucose 6-phosphate ketol-isomerase, EC 5.3.1.9
   D-glucose-6-phosphate <-> beta-D-Glucose 6-phosphate  (cytosol)
   Genes: JBBMFH010000030_1_41 or JBBMFH010000034_1_3

6. alpha-D-glucose 1,6-phosphomutase, EC 5.4.2.2
   Glucose-1-phosphate <-> beta-D-Glucose 6-phosphate  (cytosol)
   Genes: JBBMFH010000001_1_147 or JBBMFH010000001_1_163 or JBBMFH010000005_1_99

7. D-Ribose 1,5-phosphomutase, EC 5.4.2.2
   Ribose 1-phosphate <-> ribose-5-phosphate  (cytosol)
   Genes: JBBMFH010000001_1_147 or JBBMFH010000001_1_163 or JBBMFH010000005_1_99 or JBBMFH010000029_1_57

8. alpha-D-Hexose 1-phosphate 1,6-phosphomutase, EC 5.4.2.2
   alpha-D-Hexose 1-phosphate <-> alpha-D-Hexose 6-phosphate  (cytosol)
   Genes: JBBMFH010000001_1_147 or JBBMFH010000001_1_163 or JBBMFH010000005_1_99

9. ATP:D-fructose 6-phosphotransferase, EC 2.7.1.1, 2.7.1.2
   ATP + D-Fructose -> H+ + ADP + 6-O-phosphonato-beta-D-fructofuranose  (cytosol)
   Genes: JBBMFH010000020_1_39 or JBBMFH010000025_1_5

10. alpha-D-Glucose 6-phosphate ketol-isomerase, EC 5.3.1.9
   6-O-phosphonato-alpha-D-glucopyranose <-> 6-O-phosphonato-beta-D-fructofuranose  (cytosol)
   Genes: JBBMFH010000030_1_41 or JBBMFH010000034_1_3

11. D-Ribose 1,5-phosphomutase, EC 5.4.2.2
   Ribose 1-phosphate <-> alpha-D-Ribose 5-phosphate  (cytosol)
   Genes: JBBMFH010000001_1_147 or JBBMFH010000001_1_163 or JBBMFH010000005_1_99 or JBBMFH010000029_1_57

12. ATP:D-fructose 6-phosphotransferase, EC 2.7.1.1, 2.7.1.2
   ATP + FRUCTOSE -> H+ + ADP + 6-O-phosphonato-beta-D-fructofuranose  (cytosol)
   Genes: JBBMFH010000020_1_39 or JBBMFH010000025_1_5

Genes: JBBMFH010000020_1_39, JBBMFH010000025_1_5, JBBMFH010000030_1_41, JBBMFH010000034_1_3, JBBMFH010000001_1_147, JBBMFH010000001_1_163, JBBMFH010000005_1_99, JBBMFH010000029_1_57

Subsystem: sucrose degradation IV (sucrose phosphorylase)